KBase model GCF_000015885.1: Glycolysis / Gluconeogenesis
Organism: Actinobacillus pleuropneumoniae serovar 5b str. L20
19 reactions and 22 genes.
The model file names no subsystems; reactions are grouped by the subsystem or pathway that their identifiers have in BiGG, VMH, KEGG or MetaCyc, so a group may be only a fragment of its pathway.

- ATP + Oxaloacetate -> ADP + CO2 + Phosphoenolpyruvate in the cytosol. ATP:oxaloacetate carboxy-lyase (transphosphorylating;phosphoenolpyruvate-forming) (EC 4.1.1.49), encoded by APL_RS04190.
- ATP + Pyruvate <-> ADP + Phosphoenolpyruvate + H+ in the cytosol. ATP:pyruvate 2-O-phosphotransferase (EC 2.7.1.40), encoded by APL_RS00960.
- 2-Phospho-D-glycerate <-> H2O + Phosphoenolpyruvate in the cytosol. 2-phospho-D-glycerate hydro-lyase (phosphoenolpyruvate-forming) (EC 4.2.1.11), encoded by APL_RS05805.
- NAD + Phosphate + Glyceraldehyde3-phosphate <-> NADH + H+ + 1,3-Bisphospho-D-glycerate in the cytosol. D-Glyceraldehyde-3-phosphate:NAD+ oxidoreductase(phosphorylating) (EC 1.2.1.12, 1.2.1.59), encoded by APL_RS02235.
- ATP + 3-Phosphoglycerate <-> ADP + 1,3-Bisphospho-D-glycerate in the cytosol. ATP:3-phospho-D-glycerate 1-phosphotransferase (EC 2.7.2.3), encoded by APL_RS06530.
- H2O + 1,3-Bisphospho-D-glycerate -> Phosphate + H+ + 3-Phosphoglycerate in the cytosol. 3-Phospho-D-glyceroyl phosphate phosphohydrolase (EC 3.6.1.7), encoded by APL_RS00740.
- 2-Phospho-D-glycerate <-> 3-Phosphoglycerate in the cytosol. 2-Phospho-D-glycerate 2,3-phosphomutase (EC 5.4.2.1, 5.4.2.11, 5.4.2.12), encoded by APL_RS04360.
- NAD + L-Lactate <-> NADH + Pyruvate + H+ in the cytosol. (S)-Lactate:NAD+ oxidoreductase (EC 1.1.1.27), encoded by APL_RS09850.
- Pyruvate + TPP + H+ -> CO2 + 2-Hydroxyethyl-ThPP in the cytosol. pyruvate:thiamin diphosphate acetaldehydetransferase (decarboxylating) (EC 1.2.4.1, 2.2.1.6, 4.1.1.1), encoded by (APL_RS03785 and APL_RS00520 and APL_RS03790 and APL_RS00515) or APL_RS04045.
- Lipoamide + 2-Hydroxyethyl-ThPP <-> TPP + S-Acetyldihydrolipoamide in the cytosol. 2-(alpha-Hydroxyethyl)thiamine diphosphate:lipoamide (EC 1.2.4.1), encoded by APL_RS04045.
- Acetyl-CoA + Dihydrolipoamide <-> CoA + S-Acetyldihydrolipoamide in the cytosol. acetyl-CoA:enzyme N6-(dihydrolipoyl)lysine S-acetyltransferase (EC 2.3.1.12), encoded by APL_RS04040.
- Glyceraldehyde3-phosphate <-> Glycerone-phosphate in the cytosol. D-glyceraldehyde-3-phosphate aldose-ketose-isomerase (EC 5.3.1.1), encoded by APL_RS10220.
- ADPglucose + glycogen(n-1) <-> ADP + Glycogen in the cytosol. glycogen synthase (ADPGlc) (EC 2.4.1.21), encoded by APL_RS01800.
- NAD + Ethanol <-> NADH + H+ + Acetaldehyde in the cytosol. Ethanol:NAD+ oxidoreductase (EC 1.1.1.1, 1.1.1.71), encoded by APL_RS10380 and APL_RS05290.
- H2O + NAD + Acetaldehyde -> NADH + Acetate + 2 H+ in the cytosol. Acetaldehyde:NAD+ oxidoreductase (EC 1.2.1.3, 1.2.1.5), encoded by APL_RS10655.
- D-glucose-6-phosphate <-> beta-D-Glucose 6-phosphate in the cytosol. alpha-D-Glucose 6-phosphate ketol-isomerase (EC 5.1.3.15, 5.3.1.9), encoded by APL_RS05925.
- beta-D-Glucose 6-phosphate <-> D-fructose-6-phosphate in the cytosol. beta-D-Glucose 6-phosphate ketol-isomerase (EC 5.3.1.9), encoded by APL_RS05925.
- D-Glucose <-> beta-D-Glucose in the cytosol. D-glucose 1-epimerase (EC 5.1.3.3), encoded by APL_RS05215 and APL_RS10190.
- D-glucose-6-phosphate -> Glucose-1-phosphate in the cytosol. alpha-D-Glucose 1-phosphate 1,6-phosphomutase (EC 5.4.2.2, 5.4.2.5), no gene assigned.

Genes: APL_RS04190, APL_RS04045, APL_RS00960, APL_RS02235, APL_RS10655, APL_RS05925, APL_RS09850, APL_RS10220, APL_RS01800, APL_RS04040, APL_RS06530, APL_RS04360, APL_RS00740, APL_RS10380, APL_RS05290, APL_RS03785, APL_RS00520, APL_RS03790, APL_RS00515, APL_RS05805, APL_RS05215, APL_RS10190